Clostridium difficile 630 (csbl/Jenior_CdifficileGENRE_2021): Nitrogen metabolism
Organism: Clostridioides difficile 630
3 reactions and 3 genes.
The model file names no subsystems; reactions are grouped by the subsystem or pathway that their identifiers have in BiGG, VMH, KEGG or MetaCyc, so a group may be only a fragment of its pathway.

- 3 NADH + 5 H+ + Nitrite -> 2 H2O + 3 NAD + NH3 in the cytosol. ammonium-hydroxide:NADP+ oxidoreductase (EC 1.6.6.-, 1.7.1.15, 1.7.1.4), encoded by 272563.8.peg.194 or 272563.8.peg.195.
- H2O + NAD + NH3 <-> NADH + 2 H+ + Hydroxylamine in the cytosol. ammonia:NAD+ oxidoreductase (EC 1.7.1.10, 1.7.99.1), encoded by 272563.8.peg.2282.
- 3 NADPH + 5 H+ + Nitrite -> 2 H2O + 3 NADP + NH3 in the cytosol. Nitrite reductase (NAD(P)H) (EC 1.7.1.4), encoded by 272563.8.peg.194 or 272563.8.peg.195.